One subsystem of Lactobacillus plantarum strain UC8491 (Tjmoutinho/Lactobacillus), a genome-scale metabolic model of Lactiplantibacillus plantarum: 3 reactions and 5 genes.
The model file names no subsystems; reactions are grouped by the subsystem or pathway that their identifiers have in BiGG, VMH, KEGG or MetaCyc, so a group may be only a fragment of its pathway.

1. ATP:acetate phosphotransferase, EC 2.7.2.1, 2.7.2.15
   ATP + Acetate ⇌ ADP + Acetylphosphate  (cytosol)
   Genes: 1590_._262_._peg_._2671 or 1590_._262_._peg_._695 or 1590_._262_._peg_._91

2. acetyl-CoA:phosphate acetyltransferase, EC 2.3.1.8
   Phosphate + Acetyl-CoA ⇌ CoA + Acetylphosphate  (cytosol)
   Genes: 1590_._262_._peg_._2334

3. L-arginine:taurine amidinotransferase, EC 2.1.4.1
   L-Arginine + Taurine ⇌ Ornithine + Taurocyamine  (cytosol)
   Genes: 1590_._262_._peg_._2921

Genes: 1590_._262_._peg_._2671, 1590_._262_._peg_._695, 1590_._262_._peg_._91, 1590_._262_._peg_._2921, 1590_._262_._peg_._2334

Subsystem: Taurine and hypotaurine metabolism